Carnobacterium_maltaromaticum_A40_bc84_testmultiplegenomes (TheMEMOLab/SalmonMicrobialGenomeAtlas_SMGA): Pentose and glucuronate interconversions
Organism: Carnobacterium maltaromaticum
6 reactions and 10 genes.
The model file names no subsystems; reactions are grouped by the subsystem or pathway that their identifiers have in BiGG, VMH, KEGG or MetaCyc, so a group may be only a fragment of its pathway.

reaction | equation | compartment | EC | gene rule | PMID
R_rxn00213: UTP alpha D glucose 1 phosphate uridylyltransferase | UTP + D-Glucose 1-phosphate -> Diphosphate + UDPglucose | cytosol | 2.7.7.9 | Carnobacterium_maltaromaticum_A40_bc84__testmultiplegenomes.RAST.CDS.3008 or Carnobacterium_maltaromaticum_A40_bc84__testmultiplegenomes.RAST.CDS.2818 | -
R_rxn00211: UDP glucose NAD plus 6 oxidoreductase | H2O + 2 NAD+ + UDPglucose <-> 3 H+ + 2 NADH + UDP-D-glucuronate | cytosol | 1.1.1.22 | Carnobacterium_maltaromaticum_A40_bc84__testmultiplegenomes.RAST.CDS.3438 | -
R_rxn01291: L Arabitol NADP plus 1 oxidoreductase | NADP+ + L Arabinitol <-> H+ + NADPH + L-Arabinose | cytosol | 1.1.1.21 | Carnobacterium_maltaromaticum_A40_bc84__testmultiplegenomes.RAST.CDS.3949 or Carnobacterium_maltaromaticum_A40_bc84__testmultiplegenomes.RAST.CDS.1279 | -
R_rxn02321: L ribulose 5 phosphate 3 epimerase | L-Ribulose 5-phosphate <-> L-Xylulose 5-phosphate | cytosol | 5.-.-.-, 5.1.3.1, 5.1.3.22 | Carnobacterium_maltaromaticum_A40_bc84__testmultiplegenomes.RAST.CDS.1614 | -
R_rxn04082: L ribulose 5 phosphate 4 epimerase | L-Ribulose 5-phosphate <-> D-Xylulose 5-phosphate | cytosol | 5.1.3.4 | Carnobacterium_maltaromaticum_A40_bc84__testmultiplegenomes.RAST.CDS.1615 or Carnobacterium_maltaromaticum_A40_bc84__testmultiplegenomes.RAST.CDS.1616 | -
R_rxn04928: 3 dehydro L gulonate 6 phosphate carboxy lyase | H+ + 3-keto-L-gulonate-6-phosphate -> CO2 + L-Xylulose 5-phosphate | cytosol | 4.1.1.85 | Carnobacterium_maltaromaticum_A40_bc84__testmultiplegenomes.RAST.CDS.1613 or Carnobacterium_maltaromaticum_A40_bc84__testmultiplegenomes.RAST.CDS.1612 | -

Genes: Carnobacterium_maltaromaticum_A40_bc84__testmultiplegenomes.RAST.CDS.3438, Carnobacterium_maltaromaticum_A40_bc84__testmultiplegenomes.RAST.CDS.3008, Carnobacterium_maltaromaticum_A40_bc84__testmultiplegenomes.RAST.CDS.2818, Carnobacterium_maltaromaticum_A40_bc84__testmultiplegenomes.RAST.CDS.3949, Carnobacterium_maltaromaticum_A40_bc84__testmultiplegenomes.RAST.CDS.1279, Carnobacterium_maltaromaticum_A40_bc84__testmultiplegenomes.RAST.CDS.1614, Carnobacterium_maltaromaticum_A40_bc84__testmultiplegenomes.RAST.CDS.1615, Carnobacterium_maltaromaticum_A40_bc84__testmultiplegenomes.RAST.CDS.1616, Carnobacterium_maltaromaticum_A40_bc84__testmultiplegenomes.RAST.CDS.1613, Carnobacterium_maltaromaticum_A40_bc84__testmultiplegenomes.RAST.CDS.1612